Lipopolysaccharide biosynthesis in Bacteroides sp 2 1 22
Subsystem of AGORA2 Bacteroides sp 2 1 22, a genome-scale metabolic model of Bacteroides sp 2 1 22, version 2.01. It holds 30 reactions and 12 genes.

reaction | equation | compartment | EC | gene rule | PMID
KDOPSr: 3-deoxy-D-manno-octulosonic-acid 8-phosphate synthease, reversible | D-Arabinose 5-phosphate + H2O + Phosphoenolpyruvate <=> 3-Deoxy-D-manno-octulosonate 8-phosphate + phosphate | cytosol | 2.5.1.55 | 469588.3.peg.3573 | -
KDOPP: 3-deoxy-manno-octulosonate-8-phosphatase | H2O + 3-Deoxy-D-manno-octulosonate 8-phosphate => 3-Deoxy-D-manno-2-octulosonate + phosphate | cytosol | 3.1.3.45 | 469588.3.peg.4323 | -
KDOCT2: 3-deoxy-manno-octulosonate cytidylyltransferase | CTP + 3-Deoxy-D-manno-2-octulosonate => CMP-3-deoxy-D-manno-octulosonate + Diphosphate | cytosol | 2.7.7.38 | 469588.3.peg.2050 | -
CDOSKT: 3-deoxy-D-manno-octulosonic acid transferase | CMP-3-deoxy-D-manno-octulosonate + KDO-lipid IV(A) <=> CMP + H+ + KDO(2)-lipid IV(A) | cytosol | 2.4.99.13 | 469588.3.peg.890 | -
EDTXS1: Endotoxin Synthesis (lauroyl transferase) | Dodecanoyl-ACP (n-C12:0ACP) + KDO(2)-lipid IV(A) => acyl carrier protein + KDO(2)-lipid IV(A) with laurate | cytosol | 2.3.1.- | 469588.3.peg.1418 | -
EDTXS2: Endotoxin Synthesis (myristoyl transferase) | KDO(2)-lipid IV(A) with laurate + Myristoyl-ACP (n-C14:0ACP) => acyl carrier protein + KDO(2)-lipid (A) | cytosol | 2.3.1.- | - | -
HEPT1: heptosyltransferase I (LPS core synthesis) | ADP-L-glycero-D-manno-heptose + KDO(2)-lipid (A) => ADP + H+ + heptosyl-kdo2-lipidA | cytosol | 2.4.1.- | - | -
HEPT2: heptosyltransferase II (LPS core synthesis) | ADP-L-glycero-D-manno-heptose + heptosyl-kdo2-lipidA => ADP + H+ + heptosyl-heptosyl-kdo2-lipidA | cytosol | 2.4.1.- | - | -
HEPK1: LPS heptose kinase I (LPS core synthesis) | ATP + heptosyl-heptosyl-kdo2-lipidA => ADP + H+ + phospho-heptosyl-heptosyl-kdo2-lipidA | cytosol | 2.7.1.166 | - | -
HEPT3: heptosyltransferase III (LPS core synthesis) | ADP-L-glycero-D-manno-heptose + phospho-heptosyl-heptosyl-kdo2-lipidA => ADP + H+ + heptosyl-phospho-heptosyl-heptosyl-kdo2-lipidA | cytosol | 2.4.1.- | - | -
HEPK2: LPS heptose kinase II (LPS core synthesis) | ATP + heptosyl-phospho-heptosyl-heptosyl-kdo2-lipidA => ADP + H+ + phospho-heptosyl-phospho-heptosyl-heptosyl-kdo2-lipidA | cytosol | 2.7.1.167 | - | -
MOAT3C: 3-deoxy-D-manno-octulosonic acid transferase III (LPS core biosynthesis) | CMP-3-deoxy-D-manno-octulosonate + phospho-heptosyl-phospho-heptosyl-heptosyl-kdo2-lipidA => CMP + H+ + kdo-phospho-heptosyl-phospho-heptosyl-heptosyl-kdo2-lipidA | cytosol | 2.4.99.12 | - | -
RHAT1: rhamnosyltransferase I (LPS core biosynthesis) | dTDP-L-rhamnose + kdo-phospho-heptosyl-phospho-heptosyl-heptosyl-kdo2-lipidA => dTDP + H+ + inner core oligosaccharide lipid A (E coli) | cytosol | 2.4.1.- | - | -
GLCTR1: glucosyltransferase I (LPS core synthesis) | inner core oligosaccharide lipid A (E coli) + UDPglucose => glucosyl-inner core oligosaccharide lipid A + H+ + UDP | cytosol | 2.4.1.- | - | -
GALT1: galactosyltransferase I (LPS core synthesis) | glucosyl-inner core oligosaccharide lipid A + UDPglucose => galactosyl-glucosyl-inner core oligosaccharide lipid A + H+ + UDP | cytosol | 2.4.1.- | - | -
GLCTR2: glucosyltransferase II (LPS core synthesis) | galactosyl-glucosyl-inner core oligosaccharide lipid A + UDPglucose => glucosyl-galactosyl-glucosyl-inner core oligosaccharide lipid A + H+ + UDP | cytosol | 2.4.1.- | - | -
GLCTR3: glucosyltransferase III (LPS core synthesis) | glucosyl-galactosyl-glucosyl-inner core oligosaccharide lipid A + UDPglucose => glucosyl-glucosyl-galactosyl-glucosyl-inner core oligosaccharide lipid A + H+ + UDP | cytosol | 2.4.1.- | - | -
HEPT4: heptosyltransferase IV (LPS core synthesis) | ADP-L-glycero-D-manno-heptose + glucosyl-glucosyl-galactosyl-glucosyl-inner core oligosaccharide lipid A => ADP + core oligosaccharide lipid A + H+ | cytosol | 2.4.1.56 | - | -
MOAT: 3-deoxy-D-manno-octulosonic acid transferase | CMP-3-deoxy-D-manno-octulosonate + 2,3,23-Tetrakis(beta-hydroxymyristoyl)-D-glucosaminyl-1,6-beta-D-glucosamine 1,4-bisphosphate => CMP + H+ + KDO-lipid IV(A) | cytosol | 2.4.99.12 | 469588.3.peg.890 | -
S7PIr: sedoheptulose 7-phosphate isomerase (reversible) | Sedoheptulose 7-phosphate <=> D-Glycero-D-manno-heptose 7-phosphate | cytosol | 5.3.1.- | - | -
GMHEPK: D-glycero-D-manno-heptose 7-phosphate kinase | ATP + D-Glycero-D-manno-heptose 7-phosphate => ADP + D-Glycero-D-manno-heptose 1,7-bisphosphate + H+ | cytosol | 2.7.1.167, 2.7.7.70 | - | -
GMHEPPA: D-glycero-D-manno-heptose 1,7-bisphosphate phosphatase | D-Glycero-D-manno-heptose 1,7-bisphosphate + H2O => D-Glycero-D-manno-heptose 1-phosphate + phosphate | cytosol | 3.1.3.82, 3.1.3.83 | - | -
GMHEPAT: D-glycero-D-manno-hepose 1-phosphate adenyltransferase | ATP + D-Glycero-D-manno-heptose 1-phosphate + H+ => ADP-D-glycero-D-manno-heptose + Diphosphate | cytosol | 2.7.1.167, 2.7.7.70 | - | -
AGMHE: ADP-D-glycero-D-manno-heptose epimerase | ADP-D-glycero-D-manno-heptose => ADP-L-glycero-D-manno-heptose | cytosol | 5.1.3.20 | - | -
TDPDRRr: dTDP-4-dehydrorhamnose reductase, reversible | dTDP-4-dehydro-6-deoxy-L-mannose(2-) + H+ + NADPH <=> dTDP-L-rhamnose + NADP+ | cytosol | 1.1.1.133 | 469588.3.peg.2004 or 469588.3.peg.2027 or 469588.3.peg.4289 | -
UHGADA: UDP-3-O-acetylglucosamine deacetylase | H2O + UDP-3-O-(3-hydroxytetradecanoyl)-N-acetylglucosamine => Acetate + UDP-3-O-(3-hydroxytetradecanoyl)-D-glucosamine | cytosol | 3.5.1.108 | - | -
U23GAAT: UDP-3-O-(3-hydroxymyristoyl)glucosamine acyltransferase | (R)-3-Hydroxytetradecanoyl-[acyl-carrier protein] + UDP-3-O-(3-hydroxytetradecanoyl)-D-glucosamine => acyl carrier protein + H+ + UDP-2,3-bis(3-hydroxytetradecanoyl)glucosamine | cytosol | 2.3.1.191 | 469588.3.peg.3502 | -
LPADSS: Lipid A disaccaride synthase | 2,3-Bis(3-hydroxytetradecanoyl)-beta-D-glucosaminyl 1-phosphate + UDP-2,3-bis(3-hydroxytetradecanoyl)glucosamine => H+ + Lipid A Disaccharide + UDP | cytosol | 2.4.1.182 | 469588.3.peg.3226 | -
TDSK: Tetraacyldisaccharide 4kinase | ATP + Lipid A Disaccharide => ADP + H+ + 2,3,23-Tetrakis(beta-hydroxymyristoyl)-D-glucosaminyl-1,6-beta-D-glucosamine 1,4-bisphosphate | cytosol | 2.7.1.130 | 469588.3.peg.4180 | -
USHD: UDP-sugar hydrolase | H2O + UDP-2,3-bis(3-hydroxytetradecanoyl)glucosamine => 2 H+ + 2,3-Bis(3-hydroxytetradecanoyl)-beta-D-glucosaminyl 1-phosphate + UMP | cytosol | 3.6.1.45 | 469588.3.peg.1101 | -

Genes: 469588.3.peg.890, 469588.3.peg.1418, 469588.3.peg.2050, 469588.3.peg.4323, 469588.3.peg.3573, 469588.3.peg.3226, 469588.3.peg.2004, 469588.3.peg.2027, 469588.3.peg.4289, 469588.3.peg.4180, 469588.3.peg.3502, 469588.3.peg.1101